glyoxylate cycle in an organism or community that the file does not name
Subsystem of C_symbiosum (DriesClose/Validation-PaRMMoSaHN), a genome-scale metabolic model of an organism or community that the file does not name. It holds 7 reactions and 2 genes.

1. citrate hydroxymutase (rxn00973_c0), EC 4.2.1.3, 4.2.1.4
   Citrate <=> Isocitrate  (cytosol)
   Genes: NOEMGP_00490 or NOEMGP_01900

2. isocitrate hydro-lyase (cis-aconitate-forming) (rxn01388_c0), EC 4.2.1.3, 4.2.1.4
   Isocitrate <=> H2O + cis-Aconitate  (cytosol)
   Genes: NOEMGP_00490 or NOEMGP_01900

3. citrate hydro-lyase (cis-aconitate-forming) (rxn00974_c0), EC 4.2.1.3, 4.2.1.4
   Citrate <=> H2O + cis-Aconitate  (cytosol)
   Genes: NOEMGP_00490 or NOEMGP_01900

4. isocitrate hydro-lyase (cis-aconitate-forming) (rxn15280_c0), EC 4.2.1.3, 4.2.1.4
   D-threo-Isocitric acid <=> H2O + cis-Aconitate  (cytosol)
   Genes: NOEMGP_00490 or NOEMGP_01900

5. isocitrate hydro-lyase (cis-aconitate-forming) (rxn15281_c0), EC 4.2.1.3, 4.2.1.4
   D-erythro-Isocitric acid <=> H2O + cis-Aconitate  (cytosol)
   Genes: NOEMGP_00490 or NOEMGP_01900

6. citrate hydroxymutase (rxn15171_c0), EC 4.2.1.3, 4.2.1.4
   Citrate <=> D-threo-Isocitric acid  (cytosol)
   Genes: NOEMGP_00490 or NOEMGP_01900

7. citrate hydroxymutase (rxn15172_c0), EC 4.2.1.3, 4.2.1.4
   Citrate <=> D-erythro-Isocitric acid  (cytosol)
   Genes: NOEMGP_00490 or NOEMGP_01900